Pathway: Metabolic pathways - Momordica charantia (bitter melon) (part 10 of 13)
KEGG pathway mcha01100
Organism: Momordica charantia (bitter melon) (Eukaryotes > Plants > Eudicots > Cucumber family)
Derived from the reference map by orthology, which does not show that the pathway is active here.

Further reactions:
* dCTP <=> dCMP. dCTP + H2O <=> dCMP + Diphosphate (R01668, EC 3.6.1.12). Catalysed by dCTP diphosphatase: 111006893, 111008645, 111014625, 111019587, 111024481.
* UTP <=> UDP. UTP + H2O <=> UDP + Orthophosphate (R00159, EC 3.6.1.5). Catalysed by apyrase: 111014161; apyrase: 111021140, 111021142, 111023164.
* dUDP <=> dUMP. ATP + dUMP <=> ADP + dUDP (R02098, EC 2.7.4.9). Catalysed by dTMP kinase: 111019882, ZEU1.
* dUMP <=> dCMP. dCMP + H2O <=> dUMP + Ammonia (R01663, EC 3.5.4.12). Catalysed by dCMP deaminase: 111008774.
* Cadaverine <=> 5-Aminopentanal. Cadaverine + H2O + Oxygen <=> 5-Aminopentanal + Ammonia + Hydrogen peroxide (R06740, EC 1.4.3.21). Catalysed by primary-amine oxidase: 111006817, 111009573, AO1 (111009785), 111025981, 111026010.
* L-Serine <=> D-Serine (R00589, EC 5.1.1.18). Catalysed by serine racemase: SR (111022643).
* L-Serine <=> 5,10-Methylenetetrahydromethanopterin. L-Serine + 5,6,7,8-Tetrahydromethanopterin <=> 5,10-Methylenetetrahydromethanopterin + Glycine + H2O (R09099, EC 2.1.2.1). Catalysed by glycine hydroxymethyltransferase: 111004911, 111005774, SHM3, 111008604, SHM4, 111017683.
* Chitin <=> N-Acetyl-D-glucosamine. Chitin + H2O <=> N-Acetyl-D-glucosamine + Chitin (R01206, EC 3.2.1.14). Catalysed by chitinase: 111006989, 111010839, 111011647, 111012956, 111012958, 111012959, 111012960, 111013006, 111013111, 111013117, 111013119, 111013120, 111013129, 111013163, 111013164, 111015209, 111016243, 111016388, 111023925, 111023937, 111025768; basic endochitinase B: 111005462, 111005565, 111005566, 111014902.
* Chitin <=> Chitobiose. Chitin + H2O <=> Chitobiose + Chitin (R02334, EC 3.2.1.14). Catalysed by chitinase: 111006989, 111010839, 111011647, 111012956, 111012958, 111012959, 111012960, 111013006, 111013111, 111013117, 111013119, 111013120, 111013129, 111013163, 111013164, 111015209, 111016243, 111016388, 111023925, 111023937, 111025768; basic endochitinase B: 111005462, 111005565, 111005566, 111014902.
* Chitobiose <=> N-Acetyl-D-glucosamine. Chitobiose + H2O <=> 2 N-Acetyl-D-glucosamine (R00022, EC 3.2.1.52). Catalysed by hexosaminidase: HEXO1, HEXO3, HEXO2.
* Uroporphyrinogen I <=> Coproporphyrinogen I. Uroporphyrinogen I <=> Coproporphyrinogen I + 4 CO2 (R04972, EC 4.1.1.37). Catalysed by uroporphyrinogen decarboxylase: HEME1, HEME2.
* Protoporphyrin <=> Magnesium protoporphyrin. ATP + Protoporphyrin + Magnesium cation + H2O <=> ADP + Orthophosphate + Magnesium protoporphyrin + 2 H+ (R03877, EC 6.6.1.1). Catalysed by magnesium chelatase subunit H: GUN5 (111020006); magnesium chelatase subunit D: ALB1 (111020629); magnesium chelatase subunit I: 111012251.
* Magnesium protoporphyrin <=> Magnesium protoporphyrin monomethyl ester. S-Adenosyl-L-methionine + Magnesium protoporphyrin <=> S-Adenosyl-L-homocysteine + Magnesium protoporphyrin monomethyl ester (R04237, EC 2.1.1.11). Catalysed by magnesium-protoporphyrin O-methyltransferase: CHLM (111007475).
* Links NADPH + Magnesium protoporphyrin monomethyl ester and NADP+ + Divinylprotochlorophyllide. Magnesium protoporphyrin monomethyl ester + 3 NADPH + 3 H+ + 3 Oxygen <=> Divinylprotochlorophyllide + 3 NADP+ + 5 H2O (R10068, EC 1.14.13.81). Catalysed by magnesium-protoporphyrin IX monomethyl ester (oxidative) cyclase: CRD1 (111021778).
* Protochlorophyllide <=> Chlorophyllide. Chlorophyllide + NADP+ <=> Protochlorophyllide + NADPH + H+ (R03845, EC 1.3.1.33). Catalysed by protochlorophyllide reductase: 111010568, 111011353.
* Chlorophyllide <=> Chlorophyll a. Chlorophyll a + H2O <=> Chlorophyllide + Phytol (R05618, EC 3.1.1.14). Catalysed by chlorophyllase: 111009609, 111009779.
* Chlorophyllide <=> Chlorophyll a. Chlorophyllide + Phytyl diphosphate <=> Chlorophyll a + Diphosphate (R06284, EC 2.5.1.62). Catalysed by chlorophyll/bacteriochlorophyll a synthase: G4 (111013846).
* Chlorophyllide <=> 7(1)-Hydroxychlorophyllide a. Chlorophyllide + Oxygen + NADPH + H+ <=> 7(1)-Hydroxychlorophyllide a + H2O + NADP+ (R08203, EC 1.14.13.122). Catalysed by chlorophyllide a oxygenase: CH1 (111011875).
* 7(1)-Hydroxychlorophyllide a <=> Chlorophyllide b. 7(1)-Hydroxychlorophyllide a + Oxygen + NADPH + H+ <=> Chlorophyllide b + 2 H2O + NADP+ (R08204, EC 1.14.13.122). Catalysed by chlorophyllide a oxygenase: CH1.
* 7(1)-Hydroxychlorophyllide a <=> Chlorophyllide b. 7(1)-Hydroxychlorophyllide a + NAD+ <=> Chlorophyllide b + NADH + H+ (R08914, EC 1.1.1.294). Catalysed by chlorophyll(ide) b reductase: NOL (111006573), NYC1 (111014576).
* 7(1)-Hydroxychlorophyllide a <=> Chlorophyllide b. 7(1)-Hydroxychlorophyllide a + NADP+ <=> Chlorophyllide b + NADPH + H+ (R08915, EC 1.1.1.294). Catalysed by chlorophyll(ide) b reductase: NOL, NYC1.
* Divinylprotochlorophyllide <=> Protochlorophyllide. Divinylprotochlorophyllide + NADPH + H+ <=> Protochlorophyllide + NADP+ (R06896, EC 1.3.1.75). Catalysed by divinyl chlorophyllide a 8-vinyl-reductase: PCB2 (111009253).
* Heme <=> Heme O. Heme + H2O + trans,trans-Farnesyl diphosphate <=> Heme O + Diphosphate (R07411, EC 2.5.1.141). Catalysed by heme o synthase: COX10 (111016032).
* Heme O <=> Heme A. Heme O + H2O + 2 Acceptor <=> Heme A + 2 Reduced acceptor (R07412, EC 1.17.99.9). Catalysed by heme a synthase: COX15 (111012836).
* Heme <=> Biliverdin. Heme + 6 Reduced ferredoxin + 3 Oxygen + 6 H+ <=> Biliverdin + Fe2+ + CO + 6 Oxidized ferredoxin + 3 H2O (R11579, EC 1.14.15.20). Catalysed by heme oxygenase (biliverdin-producing, ferredoxin): TED4 (111014559).
* L-Proline <=> Hydroxyproline. L-Proline + 2-Oxoglutarate + Oxygen <=> Hydroxyproline + Succinate + CO2 (R01252, EC 1.14.11.2). Catalysed by prolyl 4-hydroxylase: 111005426, 111005915, 111006412, 111009125, 111009248, 111009791, 111013165, 111024321, 111026141.
* Hydroxyproline <=> L-1-Pyrroline-3-hydroxy-5-carboxylate. Hydroxyproline + NAD+ <=> L-1-Pyrroline-3-hydroxy-5-carboxylate + NADH + H+ (R03291, EC 1.5.1.2). Catalysed by pyrroline-5-carboxylate reductase: P5CR.
* Hydroxyproline <=> L-1-Pyrroline-3-hydroxy-5-carboxylate. Hydroxyproline + NADP+ <=> L-1-Pyrroline-3-hydroxy-5-carboxylate + NADPH + H+ (R03293, EC 1.5.1.2). Catalysed by pyrroline-5-carboxylate reductase: P5CR.
* alpha-D-Ribose 1-phosphate <=> D-Ribose 5-phosphate (R01057, EC 5.4.2.2). Catalysed by phosphoglucomutase: PGM3, PGM.
* UMP <=> UTP. UTP + H2O <=> UMP + Diphosphate (R00662, EC 3.6.1.9). Catalysed by ectonucleotide pyrophosphatase/phosphodiesterase family member 1/3: 111021915.
* UMP <=> Uridine. UMP + H2O <=> Uridine + Orthophosphate (R00963, EC 3.1.3.5). Catalysed by 5'/3'-nucleotidase: 111009400, 111020355.
* UMP <=> Uracil. UMP + Diphosphate <=> Uracil + 5-Phospho-alpha-D-ribose 1-diphosphate (R00966, EC 2.4.2.9). Catalysed by uracil phosphoribosyltransferase: 111019403.
* UMP <=> Uridine. UTP + Uridine <=> UDP + UMP (R00967). Catalysed by uridine kinase: 111007220, 111010337, 111017589, UKL2.
* UMP <=> Uridine. GTP + Uridine <=> GDP + UMP (R00968, EC 2.7.1.48). Catalysed by uridine kinase: 111007220, 111010337, 111017589, UKL2.
* UMP <=> Uridine. ITP + Uridine <=> IDP + UMP (R00970). Catalysed by uridine kinase: 111007220, 111010337, 111017589, UKL2.
* UMP <=> Uridine. dGTP + Uridine <=> dGDP + UMP (R01880). Catalysed by uridine kinase: 111007220, 111010337, 111017589, UKL2.
* UMP <=> Uridine. dTTP + Uridine <=> dTDP + UMP (R02097). Catalysed by uridine kinase: 111007220, 111010337, 111017589, UKL2.
* UMP <=> Uridine. dCTP + Uridine <=> dCDP + UMP (R02327). Catalysed by uridine kinase: 111007220, 111010337, 111017589, UKL2.
* UMP <=> Uridine. dUTP + Uridine <=> dUDP + UMP (R02332). Catalysed by uridine kinase: 111007220, 111010337, 111017589, UKL2.
* Riboflavin <=> FMN. FMN + H2O <=> Riboflavin + Orthophosphate (R00548, EC 3.1.3.102, 3.1.3.2). Catalysed by tartrate-resistant acid phosphatase type 5: PAP3 (111015567); FMN hydrolase / 5-amino-6-(5-phospho-D-ribitylamino)uracil phosphatase: FHY1; riboflavin kinase / FMN hydrolase: FMN/FHY, 111016659.
* FAD <=> FMN. FAD + H2O <=> AMP + FMN (R00160, EC 3.6.1.18, 3.6.1.9). Catalysed by ectonucleotide pyrophosphatase/phosphodiesterase family member 1/3: 111021915; ADP-ribose/FAD diphosphatase: NUDX23 (111024856).
* Thiamin diphosphate <=> Thiamin monophosphate. Thiamin diphosphate + H2O <=> Thiamin monophosphate + Orthophosphate (R00615, EC 3.6.1.15, 3.6.1.-). Catalysed by nucleoside-triphosphatase: 111014875; ribosome biogenesis GTPase / thiamine phosphate phosphatase: 111005203.
* Thiamin diphosphate <=> Thiamin triphosphate. Thiamin diphosphate + ADP <=> Thiamin triphosphate + AMP (R11319, EC 2.7.4.3). Catalysed by adenylate kinase: AMK2, ADK1, 111008637, 111009068, 111010199, 111013160, ADK, 111021476.
* 1-Phosphatidyl-D-myo-inositol <=> Inositol 1-phosphate. 1-Phosphatidyl-D-myo-inositol + H2O <=> Inositol 1-phosphate + 1,2-Diacyl-sn-glycerol (R03332, EC 3.1.4.3). Catalysed by phospholipase C: NPC6 (111007060), NPC1 (111017048), NPC2 (111020792), 111022768.
* Inositol 1-phosphate <=> myo-Inositol. Inositol 1-phosphate + H2O <=> myo-Inositol + Orthophosphate (R01185, EC 3.1.3.25). Catalysed by myo-inositol-1(or 4)-monophosphatase: IMPL1; inositol-phosphate phosphatase / L-galactose 1-phosphate phosphatase: 111005250, 111012748; inositol-phosphate phosphatase / L-galactose 1-phosphate phosphatase / histidinol-phosphatase: IMPL2.
* myo-Inositol + CDP-diacylglycerol <=> 1-Phosphatidyl-D-myo-inositol. CDP-diacylglycerol + myo-Inositol <=> CMP + 1-Phosphatidyl-D-myo-inositol (R01802, EC 2.7.8.11). Catalysed by CDP-diacylglycerol--inositol 3-phosphatidyltransferase: PIS2 (111015459).
* 1-Phosphatidyl-D-myo-inositol <=> 1-Phosphatidyl-1D-myo-inositol 3-phosphate. ATP + 1-Phosphatidyl-D-myo-inositol <=> ADP + 1-Phosphatidyl-1D-myo-inositol 3-phosphate (R03362, EC 2.7.1.137). Catalysed by phosphatidylinositol 3-kinase: VPS34 (111004800).
* 1-Phosphatidyl-D-myo-inositol <=> 1-Phosphatidyl-1D-myo-inositol 3-phosphate. 1-Phosphatidyl-1D-myo-inositol 3-phosphate + H2O <=> 1-Phosphatidyl-D-myo-inositol + Orthophosphate (R03363, EC 3.1.3.67). Catalysed by phosphatidylinositol-3,4,5-trisphosphate 3-phosphatase and dual-specificity protein phosphatase PTEN: 111005300, PTEN1 (111014116), PEN2 (111016618).
* 1-Phosphatidyl-D-myo-inositol <=> 1-Phosphatidyl-1D-myo-inositol 4-phosphate. 1-Phosphatidyl-1D-myo-inositol 4-phosphate + H2O <=> 1-Phosphatidyl-D-myo-inositol + Orthophosphate (R11680, EC 3.1.3.-). Catalysed by phosphatidylinositol 4-phosphatase: ATSAC1B (111005857), SAC8 (111015020).
* (GlcN)1 (Ino(acyl)-P)1 (Man)4 (EtN)1 (P)1 <=> (GlcN)1 (Ino(acyl)-P)1 (Man)4 (EtN)2 (P)2. Phosphatidylethanolamine + G00140 <=> 1,2-Diacyl-sn-glycerol + G00141 (R05923, EC 2.7.-.-). Catalysed by GPI ethanolamine phosphate transferase 2/3 subunit F: 111020928; GPI ethanolamine phosphate transferase 3 subunit O: 111010854.
* (GlcN)1 (Ino(acyl)-P)1 (Man)4 (EtN)2 (P)2 <=> (GlcN)1 (Ino(acyl)-P)1 (Man)4 (EtN)3 (P)3. Phosphatidylethanolamine + G00141 <=> 1,2-Diacyl-sn-glycerol + G00151 (R05924, EC 2.7.-.-). Catalysed by GPI ethanolamine phosphate transferase 2/3 subunit F: 111020928; ethanolamine phosphate transferase 2 subunit G: 111005904.
* Menaquinone <=> Menaquinol. Menaquinone + H+ + NADH <=> Menaquinol + NAD+ (R02964, EC 1.6.5.2). Catalysed by NAD(P)H dehydrogenase (quinone): 111005987, 111012498, 111017097, 111017233, FQR1 (111023633).
* 2-Polyprenyl-6-methoxyphenol <=> 2-Polyprenyl-6-methoxy-1,4-benzoquinone. 2-Polyprenyl-6-methoxyphenol + Oxygen <=> 2-Polyprenyl-6-methoxy-1,4-benzoquinone + H2O (R08773, EC 1.14.13.-). Catalysed by 4-hydroxy-3-polyprenylbenzoate 5-hydroxylase / 2-methoxy-6-polyprenylphenol 4-hydroxylase: 111008170.
* 2-Polyprenyl-6-methoxy-1,4-benzoquinone <=> 2-Polyprenyl-3-methyl-6-methoxy-1,4-benzoquinone. 2-Polyprenyl-6-methoxy-1,4-benzoquinone + S-Adenosyl-L-methionine <=> 2-Polyprenyl-3-methyl-6-methoxy-1,4-benzoquinone + S-Adenosyl-L-homocysteine (R08774). Catalysed by 2-methoxy-6-polyprenyl-1,4-benzoquinol methylase: 111024664.
* L-Homocysteine <=> L-Methionine. S-Methyl-L-methionine + L-Homocysteine <=> 2 L-Methionine (R11063, EC 2.1.1.10). Catalysed by homocysteine S-methyltransferase: 111009694, HMT2 (111018483), HMT-1 (111018744).
* UDP-N-acetylmuramoyl-L-alanyl-D-glutamyl-6-carboxy-L-lysyl-D-alanyl-D-alanine <=> Undecaprenyl-diphospho-N-acetylmuramoyl-L-alanyl-D-glutamyl-meso-2,6-diaminopimeloyl-D-alanyl-D-alanine. UDP-N-acetylmuramoyl-L-alanyl-D-glutamyl-6-carboxy-L-lysyl-D-alanyl-D-alanine + di-trans,poly-cis-Undecaprenyl phosphate <=> UMP + Undecaprenyl-diphospho-N-acetylmuramoyl-L-alanyl-D-glutamyl-meso-2,6-diaminopimeloyl-D-alanyl-D-alanine (R05630, EC 2.7.8.13). Catalysed by phospho-N-acetylmuramoyl-pentapeptide-transferase: TRANS11 (111010831).
* Undecaprenyl-diphospho-N-acetylmuramoyl-L-alanyl-D-glutamyl-meso-2,6-diaminopimeloyl-D-alanyl-D-alanine <=> Undecaprenyl-diphospho-N-acetylmuramoyl-(N-acetylglucosamine)-L-alanyl-D-glutamyl-meso-2,6-diaminopimeloyl-D-alanyl-D-alanine. Undecaprenyl-diphospho-N-acetylmuramoyl-L-alanyl-D-glutamyl-meso-2,6-diaminopimeloyl-D-alanyl-D-alanine + UDP-N-acetyl-alpha-D-glucosamine <=> Undecaprenyl-diphospho-N-acetylmuramoyl-(N-acetylglucosamine)-L-alanyl-D-glutamyl-meso-2,6-diaminopimeloyl-D-alanyl-D-alanine + UDP (R05032, EC 2.4.1.227). Catalysed by UDP-N-acetylglucosamine--N-acetylmuramyl-(pentapeptide) pyrophosphoryl-undecaprenol N-acetylglucosamine transferase: 111008791.
* UDP-glucose <=> D-Glucose 1-phosphate. UDP-glucose + H2O <=> UMP + D-Glucose 1-phosphate (R00287, EC 3.6.1.9). Catalysed by ectonucleotide pyrophosphatase/phosphodiesterase family member 1/3: 111021915.
* Sucrose <=> D-Glucose + D-Fructose. Sucrose + H2O <=> D-Fructose + D-Glucose (R00801, EC 3.2.1.20, 3.2.1.26). Catalysed by alpha-glucosidase: 111012632, 111012738, 111012740; beta-fructofuranosidase: CWINV2 (111014380), 111021302, ATBETAFRUCT4 (111023337), 111025066.
* alpha,alpha-Trehalose <=> D-Glucose. alpha,alpha-Trehalose + H2O <=> 2 D-Glucose (R00010, EC 3.2.1.28). Catalysed by alpha,alpha-trehalase: 111015267, 111015268.
* UDP-glucose <=> Sucrose. UDP-glucose + D-Fructose <=> UDP + Sucrose (R00806, EC 2.4.1.13). Catalysed by sucrose synthase: 111008572, SUS5 (111011768), 111016476, SUS3 (111022442).
* UDP-glucose <=> alpha,alpha'-Trehalose 6-phosphate. UDP-glucose + alpha-D-Glucose 6-phosphate <=> UDP + alpha,alpha'-Trehalose 6-phosphate (R02737, EC 2.4.1.15). Catalysed by trehalose 6-phosphate synthase/phosphatase: 111007143, TPS1 (111007356), 111010763, 111012295, TPS5 (111014806), ATTPS6 (111015927), 111016713, 111018068, 111019143.
* alpha,alpha'-Trehalose 6-phosphate <=> alpha,alpha-Trehalose. alpha,alpha'-Trehalose 6-phosphate + H2O <=> alpha,alpha-Trehalose + Orthophosphate (R02778, EC 3.1.3.12). Catalysed by trehalose 6-phosphate phosphatase: 111004945, TPPH (111005477), TPPF (111021365); trehalose 6-phosphate synthase/phosphatase: 111007143, TPS1, 111010763, 111012295, TPS5, ATTPS6, 111016713, 111018068, 111019143.
* Cellobiose <=> D-Glucose. Cellobiose + H2O <=> 2 D-Glucose (R00306, EC 3.2.1.21). Catalysed by beta-glucosidase: BGLU40, BGLU41, BGLU42, 111021432; beta-glucosidase: 111007174, 111015489, 111018764, 111018940, 111018941, 111018971, 111022482, 111022483, 111022484; beta-glucosidase: 111008900, 111010344, 111010739, 111012798.
* Cellulose <=> Cellodextrin. Cellulose + H2O <=> Cellulose + Cellodextrin (R11307, EC 3.2.1.4). Catalysed by endoglucanase: GH9A4 (111004858), GH9A1 (111008090), 111008196, 111010902, 111012089, 111015255, 111015309, 111015333, 111015676, KOR2 (111018160), 111021595, GH9C1 (111022190), 111022829, 111023982, 111024908, 111025142, 111025829, 111025990.
* Cellodextrin <=> Cellobiose. Cellodextrin + (n-2) H2O <=> (n-2) D-Glucose + Cellobiose (R02887, EC 3.2.1.21). Catalysed by beta-glucosidase: BGLU40, BGLU41, BGLU42, 111021432; beta-glucosidase: 111007174, 111015489, 111018764, 111018940, 111018941, 111018971, 111022482, 111022483, 111022484; beta-glucosidase: 111008900, 111010344, 111010739, 111012798.
* Cellodextrin <=> Cellobiose (R11308, EC 3.2.1.4). Catalysed by endoglucanase: GH9A4, GH9A1, 111008196, 111010902, 111012089, 111015255, 111015309, 111015333, 111015676, KOR2, 111021595, GH9C1, 111022829, 111023982, 111024908, 111025142, 111025829, 111025990.
* 1,3-beta-D-Glucan <=> D-Glucose. 1,3-beta-D-Glucan + H2O <=> D-Glucose + 1,3-beta-D-Glucan (R00308, EC 3.2.1.39). Catalysed by glucan endo-1,3-beta-glucosidase 1/2/3: 111010711, 111011944, 111021348; glucan endo-1,3-beta-glucosidase 4: 111020775, 111021181; glucan endo-1,3-beta-glucosidase 5/6: 111013185, 111023883.
* beta-D-Glucoside <=> D-Glucose. beta-D-Glucoside + H2O <=> D-Glucose + ROH (R03527, EC 3.2.1.21). Catalysed by beta-glucosidase: BGLU40, BGLU41, BGLU42, 111021432; beta-glucosidase: 111007174, 111015489, 111018764, 111018940, 111018941, 111018971, 111022482, 111022483, 111022484; beta-glucosidase: 111008900, 111010344, 111010739, 111012798.
* UDP-glucuronate <=> UDP-apiose. UDP-glucuronate <=> UDP-apiose + CO2 (R01386). Catalysed by UDP-apiose/xylose synthase: 111011367.
* D-Glucuronolactone <=> D-Glucarate. D-Glucuronolactone + NAD+ + 2 H2O <=> D-Glucarate + NADH + H+ (R02957, EC 1.2.1.3). Catalysed by aldehyde dehydrogenase (NAD+): ALDH3H1, ALDH2B4, ALDH3F1, 111017407, 111025564; aldehyde dehydrogenase family 7 member A1: ALDH7B4.
* (GlcNAc)3 (LFuc)1 (Man)3 (Asn)1 <=> (GlcNAc)3 (LFuc)2 (Man)3. GDP-L-fucose + G10770 <=> GDP + G05477 (R11318, EC 2.4.1.214). Catalysed by glycoprotein 3-alpha-L-fucosyltransferase: 111007907.
* (GlcNAc)4 (Man)3 (Asn)1 <=> (GlcNAc)4 (Man)3 (Xyl)1 (Asn)1. UDP-D-xylose + G00015 <=> UDP + G00179 (R06016, EC 2.4.2.38). Catalysed by glycoprotein 2-beta-D-xylosyltransferase: XYLT (111010335).
* (GlcNAc)4 (Man)3 (Xyl)1 (Asn)1 <=> (GlcNAc)4 (LFuc)1 (Man)3 (Xyl)1 (Asn)1. GDP-L-fucose + G00179 <=> GDP + G13056 (R09318, EC 2.4.1.214). Catalysed by glycoprotein 3-alpha-L-fucosyltransferase: 111007907.
* Indole-3-acetaldehyde <=> Indole-3-acetate. Indole-3-acetaldehyde + NAD+ + H2O <=> Indole-3-acetate + NADH + H+ (R02678, EC 1.2.1.3). Catalysed by aldehyde dehydrogenase (NAD+): ALDH3H1, ALDH2B4, ALDH3F1, 111017407, 111025564; aldehyde dehydrogenase family 7 member A1: ALDH7B4.
* Indolepyruvate <=> Indole-3-acetate. Indolepyruvate + NADPH + H+ + Oxygen <=> Indole-3-acetate + NADP+ + H2O + CO2 (R10181, EC 1.14.13.168). Catalysed by indole-3-pyruvate monooxygenase: 111004652, YUC6 (111004994), 111013200, 111014552, 111018912, 111018922, YUC11 (111021146), 111023716, 111024180, YUC7 (111024579).
* (Indol-3-yl)acetamide <=> Indole-3-acetate. (Indol-3-yl)acetamide + H2O <=> Indole-3-acetate + Ammonia (R03096, EC 3.5.1.4). Catalysed by amidase: 111008027, 111008028, 111015398, 111015494, AMI1.
* L-Tryptophan <=> Indolepyruvate. L-Tryptophan + Pyruvate <=> Indolepyruvate + L-Alanine (R10180, EC 2.6.1.99). Catalysed by L-tryptophan---pyruvate aminotransferase: 111004658, 111007309, TAR2 (111008686).
* 3,4-Dihydroxy-L-phenylalanine <=> L-Tyrosine. Oxygen + 2 L-Tyrosine <=> 2 3,4-Dihydroxy-L-phenylalanine (R00031, EC 1.10.3.1). Catalysed by polyphenol oxidase: 111010634, 111010674.
* 3,4-Dihydroxy-L-phenylalanine <=> Dopaquinone. Oxygen + 2 3,4-Dihydroxy-L-phenylalanine <=> 2 Dopaquinone + 2 H2O (R00045, EC 1.10.3.1). Catalysed by polyphenol oxidase: 111010634, 111010674.
* 3-Hydroxyanthranilate <=> Cinnavalininate. 2 3-Hydroxyanthranilate + 4 Oxygen <=> Cinnavalininate + 2 Superoxide + 2 Hydrogen peroxide + 2 H+ (R02670, EC 1.11.1.6). Catalysed by catalase: 111005596.
* Nicotinate D-ribonucleotide <=> Nicotinate. Nicotinate D-ribonucleotide + Diphosphate + ADP + Orthophosphate <=> Nicotinate + 5-Phospho-alpha-D-ribose 1-diphosphate + ATP + H2O + H+ (R01724, EC 6.3.4.21). Catalysed by nicotinate phosphoribosyltransferase: NAPRT2 (111017912).
* Nicotinate D-ribonucleotide <=> Deamino-NAD+. Deamino-NAD+ + H2O <=> AMP + Nicotinate D-ribonucleotide (R03004, EC 3.6.1.22, 3.6.1.9). Catalysed by ectonucleotide pyrophosphatase/phosphodiesterase family member 1/3: 111021915; NAD+ diphosphatase: NUDX19 (111013044), 111014483.
* Nicotinate D-ribonucleotide <=> Nicotinate D-ribonucleoside. Nicotinate D-ribonucleotide + H2O <=> Nicotinate D-ribonucleoside + Orthophosphate (R03346, EC 3.1.3.5, 3.1.3.-). Catalysed by 5'/3'-nucleotidase: 111009400, 111020355; pyrimidine and pyridine-specific 5'-nucleotidase: 111015583.
* Nicotinate D-ribonucleoside <=> Nicotinate. Nicotinate D-ribonucleoside + H2O <=> Nicotinate + D-Ribose (R10046, EC 3.2.2.3). Catalysed by uridine nucleosidase: URH1, URH2.
* NAD+ <=> NADP+. ATP + NAD+ <=> ADP + NADP+ (R00104, EC 2.7.1.23). Catalysed by NAD+ kinase: NADK2 (111011988), NADK3 (111012854), NADK1 (111021623).
* NAD+ <=> Nicotinamide. NAD+ + Histone N6-acetyl-L-lysine + H2O <=> Nicotinamide + Histone-L-lysine + O-Acetyl-ADP-ribose + H+ (R10633, EC 2.3.1.286). Catalysed by NAD-dependent protein deacetylase/lipoamidase sirtuin 4: SRT2 (111017502); NAD-dependent protein deacetylase sirtuin 6: SRT1 (111010606).
* NAD+ <=> Nicotinamide. NAD+ + Protein N6-acetyl-L-lysine + H2O <=> Nicotinamide + Protein lysine + O-Acetyl-ADP-ribose + H+ (R10634, EC 2.3.1.286). Catalysed by NAD-dependent protein deacetylase/lipoamidase sirtuin 4: SRT2; NAD-dependent protein deacetylase sirtuin 6: SRT1.
* dGDP <=> dGTP. dGTP + Pyruvate <=> dGDP + Phosphoenolpyruvate (R01858, EC 2.7.1.40). Catalysed by pyruvate kinase: PKP-ALPHA, 111009998, PKP-BETA1, 111013598, 111013706, 111021251, PKP3.
* dGDP <=> dGMP. ATP + dGMP <=> ADP + dGDP (R02090, EC 2.7.4.8). Catalysed by guanylate kinase: 111009480, 111019566.
* dCDP <=> dCMP. ATP + dCMP <=> ADP + dCDP (R01665, EC 2.7.4.14). Catalysed by UMP-CMP kinase: 111011694, 111016119, 111022800.
* dCDP <=> dCMP. dCDP + H2O <=> dCMP + Orthophosphate (R01667, EC 3.6.1.12). Catalysed by dCTP diphosphatase: 111006893, 111008645, 111014625, 111019587, 111024481.
* Links Enzyme N6-(lipoyl)lysine + 4-Methyl-2-oxopentanoate and [Dihydrolipoyllysine-residue (2-methylpropanoyl)transferase] S-(3-methylbutanoyl)dihydrolipoyllysine. 4-Methyl-2-oxopentanoate + Enzyme N6-(lipoyl)lysine <=> [Dihydrolipoyllysine-residue (2-methylpropanoyl)transferase] S-(3-methylbutanoyl)dihydrolipoyllysine + CO2 (R01702, EC 1.2.4.4). Catalysed by 2-oxoisovalerate dehydrogenase E1 component subunit alpha: 111005384, 111021170; 2-oxoisovalerate dehydrogenase E1 component subunit beta: 111016561.
* (22S)-22-Hydroxycampest-4-en-3-one <=> Campest-4-en-3-one. Campest-4-en-3-one + Oxygen + [Reduced NADPH---hemoprotein reductase] <=> (22S)-22-Hydroxycampest-4-en-3-one + [Oxidized NADPH---hemoprotein reductase] + H2O (R07452, EC 1.14.14.178). Catalysed by steroid 22S-hydroxylase: DWF4; steroid 22S-hydroxylase: CYP724A1.
* 22alpha-Hydroxy-5alpha-campestan-3-one <=> 5alpha-Campestan-3-one. 5alpha-Campestan-3-one + Oxygen + [Reduced NADPH---hemoprotein reductase] <=> 22alpha-Hydroxy-5alpha-campestan-3-one + [Oxidized NADPH---hemoprotein reductase] + H2O (R07453, EC 1.14.14.178). Catalysed by steroid 22S-hydroxylase: DWF4; steroid 22S-hydroxylase: CYP724A1.
* 5alpha-Campestan-3-one <=> Campest-4-en-3-one. Campest-4-en-3-one + NADPH + H+ <=> 5alpha-Campestan-3-one + NADP+ (R07429, EC 1.3.1.22). Catalysed by steroid 5-alpha-reductase: DET2.
* 6-Deoxoteasterone <=> 6-Deoxocathasterone. 6-Deoxocathasterone + Oxygen <=> 6-Deoxoteasterone + H2O (R07448, EC 1.14.-.-). Catalysed by 3-epi-6-deoxocathasterone 23-monooxygenase: ROT3; 3-epi-6-deoxocathasterone 23-monooxygenase: 111016959.
* 3-Dehydro-6-deoxoteasterone <=> 6-Deoxoteasterone. 6-Deoxoteasterone + [Reduced NADPH---hemoprotein reductase] + Oxygen <=> 3-Dehydro-6-deoxoteasterone + [Oxidized NADPH---hemoprotein reductase] + 2 H2O (R12965, EC 1.14.19.79). Catalysed by 3beta,22alpha-dihydroxysteroid 3-dehydrogenase: CPD.
* 1,4-beta-D-Mannan <=> D-Mannose. 1,4-beta-D-Mannan + (n-1) H2O <=> n D-Mannose (R01332, EC 3.2.1.78). Catalysed by mannan endo-1,4-beta-mannosidase: 111005053, MAN7 (111005441), MAN6 (111006525), 111011126, 111012035, 111012125.
* GDP-mannose <=> GDP-L-gulose (R07672, EC 5.1.3.18). Catalysed by GDP-D-mannose 3', 5'-epimerase: GME.
* GDP-L-gulose <=> GDP-L-galactose (R07673, EC 5.1.3.-). Catalysed by GDP-D-mannose 3', 5'-epimerase: GME.
* Ascorbate <=> Dehydroascorbate. Oxygen + 2 Ascorbate <=> 2 Dehydroascorbate + 2 H2O (R00068, EC 1.10.3.3). Catalysed by L-ascorbate oxidase: 111008621, 111021193, 111021199, 111024072.
* Ascorbate <=> Monodehydroascorbate. NAD+ + 2 Ascorbate <=> NADH + 2 Monodehydroascorbate + H+ (R00095, EC 1.6.5.4). Catalysed by monodehydroascorbate reductase (NADH): MDAR4 (111006548), 111012803, 111013604, 111014281, MDAR6 (111023941).
* Ascorbate <=> Dehydroascorbate. Ascorbate + Hydrogen peroxide <=> Dehydroascorbate + 2 H2O (R00644, EC 1.11.1.11). Catalysed by L-ascorbate peroxidase: APX6 (111004683), APX5 (111005573), APX3 (111007684), TAPX (111011899), 111015531, 111025487.
* Ascorbate <=> Dehydroascorbate. Dehydroascorbate + 2 Glutathione <=> Glutathione disulfide + Ascorbate (R01108, EC 1.8.5.1). Catalysed by glutathione dehydrogenase/transferase: 111010278, 111010279, DHAR3 (111013239).
* Ascorbate <=> Monodehydroascorbate. 2 Ascorbate + Hydrogen peroxide <=> 2 Monodehydroascorbate + 2 H2O (R09540, EC 1.11.1.11). Catalysed by L-ascorbate peroxidase: APX6, APX5, APX3, TAPX, 111015531, 111025487.
* Formate <=> CO2. Formate + NAD+ <=> H+ + CO2 + NADH (R00519, EC 1.17.1.9). Catalysed by formate dehydrogenase: FDH (111025380).
* Oxalate <=> Oxalyl-CoA. ATP + Oxalate + CoA <=> AMP + Diphosphate + Oxalyl-CoA (R01558, EC 6.2.1.8). Catalysed by oxalate---CoA ligase: 111026021.
* 4-Guanidinobutanamide <=> 4-Guanidinobutanoate. 4-Guanidinobutanamide + H2O <=> 4-Guanidinobutanoate + Ammonia (R03180, EC 3.5.1.4). Catalysed by amidase: 111008027, 111008028, 111015398, 111015494, AMI1.
* Indole <=> L-Tryptophan. L-Serine + Indole <=> L-Tryptophan + H2O (R00674, EC 4.2.1.20). Catalysed by tryptophan synthase alpha chain: 111015281, 111022950; tryptophan synthase beta chain: 111010430, 111010882; tryptophan synthase beta chain: TSBTYPE2.
* Pyridoxal phosphate <=> Pyridoxamine phosphate. Pyridoxamine phosphate + H2O + Oxygen <=> Pyridoxal phosphate + Ammonia + Hydrogen peroxide (R00277, EC 1.4.3.5). Catalysed by pyridoxamine 5'-phosphate oxidase: 111016386.
* Pyridoxamine phosphate <=> Pyridoxamine. ATP + Pyridoxamine <=> ADP + Pyridoxamine phosphate (R02493, EC 2.7.1.35). Catalysed by pyridoxine kinase: SOS4.
* Pyridoxamine phosphate <=> Pyridoxamine. Pyridoxamine + Orthophosphate <=> Pyridoxamine phosphate + H2O (R02494, EC 3.1.3.74). Catalysed by pyridoxal phosphate phosphatase PHOSPHO2: 111014454, 111016449, 111018867, 111019530.
* D-Gluconic acid <=> 6-Phospho-D-gluconate. ATP + D-Gluconic acid <=> ADP + 6-Phospho-D-gluconate (R01737, EC 2.7.1.12). Catalysed by gluconokinase: 111025918.
* O-Phospho-L-serine <=> L-Cysteine. O-Phospho-L-serine + Hydrogen sulfide <=> L-Cysteine + Orthophosphate (R07274, EC 2.5.1.47). Catalysed by cysteine synthase: 111010384, 111013057, OASB, 111021015, 111023568.
* N-Formyl-4-amino-5-aminomethyl-2-methylpyrimidine <=> 4-Amino-5-aminomethyl-2-methylpyrimidine. N-Formyl-4-amino-5-aminomethyl-2-methylpyrimidine + H2O <=> 4-Amino-5-aminomethyl-2-methylpyrimidine + Formate (R11313, EC 3.5.1.-). Catalysed by formylaminopyrimidine deformylase / aminopyrimidine aminohydrolase: 111009554.
* 4-Amino-5-aminomethyl-2-methylpyrimidine <=> 4-Amino-5-hydroxymethyl-2-methylpyrimidine. 4-Amino-5-aminomethyl-2-methylpyrimidine + H2O <=> 4-Amino-5-hydroxymethyl-2-methylpyrimidine + Ammonia (R09993, EC 3.5.99.-). Catalysed by formylaminopyrimidine deformylase / aminopyrimidine aminohydrolase: 111009554; thiamine phosphate phosphatase / amino-HMP aminohydrolase: 111019594.
